A KEGG organism pathway
Organism: Mycobacterium tuberculosis variant microti (Prokaryotes > Bacteria > Actinomycetota > Mycobacterium)
Genes are placed on KEGG's reference pathway by orthology. The organism may not use every step.

Reaction sequence 1 (genes listed for only part of it):
1. Chorismate <=> Isochorismate (R01717, EC 5.4.4.2). Catalysed by isochorismate synthase: RN08_3549.
2. Isochorismate => 2-Succinyl-5-enolpyruvyl-6-hydroxy-3-cyclohexene-1-carboxylate. Isochorismate + 2-Oxoglutarate <=> 2-Succinyl-5-enolpyruvyl-6-hydroxy-3-cyclohexene-1-carboxylate + CO2 (R08165, EC 2.2.1.9). Catalysed by 2-succinyl-5-enolpyruvyl-6-hydroxy-3-cyclohexene-1-carboxylate synthase: RN08_0621.
3. 2-Succinyl-5-enolpyruvyl-6-hydroxy-3-cyclohexene-1-carboxylate => (1R,6R)-6-Hydroxy-2-succinylcyclohexa-2,4-diene-1-carboxylate. Reaction R08166. No gene is listed for this step.
4. (1R,6R)-6-Hydroxy-2-succinylcyclohexa-2,4-diene-1-carboxylate => 2-Succinylbenzoate. 2-Succinylbenzoate + H2O <=> (1R,6R)-6-Hydroxy-2-succinylcyclohexa-2,4-diene-1-carboxylate (R04031, EC 4.2.1.113). Catalysed by o-succinylbenzoate synthase: RN08_0619.
5. 2-Succinylbenzoate => 2-Succinylbenzoyl-CoA. ATP + 2-Succinylbenzoate + CoA <=> AMP + Diphosphate + 2-Succinylbenzoyl-CoA (R04030, EC 6.2.1.26). Catalysed by o-succinylbenzoate---CoA ligase: RN08_0608.
6. 2-Succinylbenzoyl-CoA <=> 1,4-Dihydroxy-2-naphthoyl-CoA. 2-Succinylbenzoyl-CoA <=> 1,4-Dihydroxy-2-naphthoyl-CoA + H2O (R07263, EC 4.1.3.36). Catalysed by naphthoate synthase: RN08_0614.
7. 1,4-Dihydroxy-2-naphthoyl-CoA => 1,4-Dihydroxy-2-naphthoate. 1,4-Dihydroxy-2-naphthoyl-CoA + H2O <=> 1,4-Dihydroxy-2-naphthoate + CoA (R07262, EC 3.1.2.28). Catalysed by 1,4-dihydroxy-2-naphthoyl-CoA hydrolase: RN08_2052.
8. 1,4-Dihydroxy-2-naphthoate + all-trans-Polyprenyl diphosphate => Demethylmenaquinol. all-trans-Polyprenyl diphosphate + 1,4-Dihydroxy-2-naphthoate <=> Demethylmenaquinol + Diphosphate + CO2 (R10757, EC 2.5.1.74). Catalysed by 1,4-dihydroxy-2-naphthoate polyprenyltransferase: RN08_0597.
9. Demethylmenaquinol => Menaquinol. Demethylmenaquinol + S-Adenosyl-L-methionine <=> Menaquinol + S-Adenosyl-L-homocysteine (R09736, EC 2.1.1.163). Catalysed by demethylmenaquinone methyltransferase / 2-methoxy-6-polyprenyl-1,4-benzoquinol methylase: RN08_0624.

Further reactions:
  2-Methoxy-6-all-trans-polyprenyl-1,4-benzoquinol => 5-Methoxy-2-methyl-3-(all-trans-polyprenyl)benzene-1,4-diol. S-Adenosyl-L-methionine + 2-Methoxy-6-all-trans-polyprenyl-1,4-benzoquinol <=> S-Adenosyl-L-homocysteine + 5-Methoxy-2-methyl-3-(all-trans-polyprenyl)benzene-1,4-diol (R09737, EC 2.1.1.201). Catalysed by demethylmenaquinone methyltransferase / 2-methoxy-6-polyprenyl-1,4-benzoquinol methylase: RN08_0624.
  Chorismate <=> 4-Hydroxybenzoate. 4-Hydroxybenzoate + Pyruvate <=> Chorismate (R01302, EC 4.1.3.40). Catalysed by chorismate lyase: RN08_3251.
  2-Polyprenyl-6-methoxy-1,4-benzoquinone + S-Adenosyl-L-methionine <=> 2-Polyprenyl-3-methyl-6-methoxy-1,4-benzoquinone + S-Adenosyl-L-homocysteine (R08774). Catalysed by demethylmenaquinone methyltransferase / 2-methoxy-6-polyprenyl-1,4-benzoquinol methylase: RN08_0624.

The pathway described above: Ubiquinone and other terpenoid-quinone biosynthesis - Mycobacterium tuberculosis variant microti
KEGG pathway mmic00130
Class: Metabolism > Metabolism of cofactors and vitamins

Ubiquinone (UQ), also called coenzyme Q, and plastoquinone (PQ) are electron carriers in oxidative phosphorylation and photosynthesis, respectively. The quinoid nucleus of ubiquinone is derived from the shikimate pathway; 4-hydroxybenzoate is directly formed from chorismate in bacteria, while it can be formed from either chorismate or tyrosine in yeast. The following biosynthesis of terpenoid moiety involves reactions of prenylation, decarboxylation, and three hydroxylations alternating with three methylations. The order of these reactions are somewhat different between bacteria and yeast. Phylloquinone (vitamin K1), menaquinone (vitamin K2), and tocopherol (vitamin E) are fat-soluble vitamins. Phylloquinone is a compound present in all photosynthetic plants serving as a cofactor for photosystem I-mediated electron transport. Menaquinone is an obligatory component of the electron-transfer pathway in bacteria.
